Pantothenate and CoA biosynthesis in Bacteroides gallinarum (metagenomic species pangenome msp_0520c)
Subsystem of Gut microbiome atlas model msp_0520c, a genome-scale metabolic model of Bacteroides gallinarum (metagenomic species pangenome msp_0520c). It holds 13 reactions.
The model file names no subsystems; reactions are grouped by the subsystem or pathway that their identifiers have in BiGG, VMH, KEGG or MetaCyc, so a group may be only a fragment of its pathway.

1. 2-Acetolactate pyruvate-lyase (carboxylating), EC 2.2.1.6, 4.1.3.18
   2 Pyruvate + H+ → CO2 + ALCTT  (cytosol)

2. 2,3-Dihydroxy-3-methylbutanoate:NADP+ oxidoreductase (isomerizing), EC 1.1.1.86
   NADPH + H+ + ALCTT → NADP + 2,3-Dihydroxy-isovalerate  (cytosol)

3. 2,3-Dihydroxy-3-methylbutanoate hydro-lyase, EC 4.2.1.9
   2,3-Dihydroxy-isovalerate → H2O + 3-Methyl-2-oxobutanoate  (cytosol)

4. 5,10-Methylenetetrahydrofolate:3-methyl-2-oxobutanoate, EC 2.1.2.11
   H2O + 3-Methyl-2-oxobutanoate + 5-10-Methylenetetrahydrofolate ⇌ Tetrahydrofolate + 2-Dehydropantoate  (cytosol)

5. (R)-Pantoate:NADP+ 2-oxidoreductase, EC 1.1.1.169
   NADPH + H+ + 2-Dehydropantoate → NADP + Pantoate  (cytosol)

6. ATP:pantothenate 4'-phosphotransferase, EC 2.7.1.33, 2.7.1.34
   ATP + Pantetheine → ADP + Phosphopantetheine  (cytosol)

7. ATP:pantetheine-4'-phosphate adenylyltransferase, EC 2.7.7.3
   ATP + Phosphopantetheine ⇌ PPi + Dephospho-CoA  (cytosol)

8. ATP:dephospho-CoA 3'-phosphotransferase, EC 2.7.1.24
   ATP + Dephospho-CoA → ADP + CoA  (cytosol)

9. Dephospho-CoA nucleotidohydrolase, EC 3.6.1.9
   H2O + Dephospho-CoA → AMP + Phosphopantetheine  (cytosol)

10. ATP:pantothenate 4'-phosphotransferase, EC 2.7.1.33
   ATP + N-Pantothenoylcysteine ⇌ ADP + (R)-4'-Phosphopantothenoyl-L-cysteine  (cytosol)

11. N-[(R)-4'-Phosphopantothenoyl]-L-cysteine carboxy-lyase, EC 4.1.1.36
   H+ + (R)-4'-Phosphopantothenoyl-L-cysteine → CO2 + Phosphopantetheine  (cytosol)

12. ATP:pantothenate 4'-phosphotransferase, EC 2.7.1.33
   ATP + PAN → ADP + 4-phosphopantothenate  (cytosol)

13. phosphopantothenate-cysteine ligase, EC 6.3.2.5
   CTP + L-Cysteine + 4-phosphopantothenate → PPi + CMP + (R)-4'-Phosphopantothenoyl-L-cysteine  (cytosol)